Heme synthesis in an organism or community that the file does not name
Subsystem of Pseudogracilibacillus_sp_MAG_01_testmultiplegenomes (TheMEMOLab/SalmonMicrobialGenomeAtlas_SMGA), a genome-scale metabolic model of an organism or community that the file does not name. It holds 7 reactions and 7 genes.

- L-Glutamate 1-semialdehyde <-> 5-Amino-4-oxopentanoate in the cytosol. glutamate-1-semialdehyde aminotransferase (EC 5.4.3.8), encoded by Pseudogracilibacillus_sp._MAG_01__testmultiplegenomes.RAST.CDS.1201.
- 2 5-Amino-4-oxopentanoate -> 2 H2O + H+ + Porphobilinogen in the cytosol. Porphobilinogen Synthase (EC 4.2.1.24), encoded by Pseudogracilibacillus_sp._MAG_01__testmultiplegenomes.RAST.CDS.1469.
- H2O + 4 Porphobilinogen -> Hydroxymethylbilane + 4 Ammonium in the cytosol. Hydroxymethylbilane Synthase (EC 2.5.1.61, 4.3.1.8), encoded by Pseudogracilibacillus_sp._MAG_01__testmultiplegenomes.RAST.CDS.1467.
- Hydroxymethylbilane -> H2O + Uroporphyrinogen III in the cytosol. Uroporphyrinogen-Iii Synthase (EC 4.2.1.75), encoded by Pseudogracilibacillus_sp._MAG_01__testmultiplegenomes.RAST.CDS.1468.
- 4 H+ + Uroporphyrinogen III -> 4 CO2 + Coproporphyrinogen III in the cytosol. Uroporphyrinogen Decarboxylase (Uroporphyrinogen Iii) (EC 4.1.1.37), encoded by Pseudogracilibacillus_sp._MAG_01__testmultiplegenomes.RAST.CDS.1225 or Pseudogracilibacillus_sp._MAG_01__testmultiplegenomes.RAST.CDS.404.
- 3 O2 + 2 Protoporphyrinogen IX -> 6 H2O + 2 Protoporphyrin in the cytosol. protoporphyrin hydrolase, encoded by Pseudogracilibacillus_sp._MAG_01__testmultiplegenomes.RAST.CDS.1227.
- UroporphyrinogenI + 4 H+ -> 4 CO2 + Coproporphyrinogen I in the cytosol. uroporphyrinogen decarboxylase (uroporphyrinogen I), encoded by Pseudogracilibacillus_sp._MAG_01__testmultiplegenomes.RAST.CDS.404 or Pseudogracilibacillus_sp._MAG_01__testmultiplegenomes.RAST.CDS.1225.